Pyruvate metabolism - Campylobacter sp. GTC17093
KEGG pathway camq00620
Organism: Campylobacter sp. GTC17093
The steps and any description are KEGG's general ones. This genome's genes are matched to them by orthology.
Only part of this genome's gene assignments is listed here.
Class: Metabolism > Carbohydrate metabolism

Reactions
Phosphoenolpyruvate => Pyruvate. ATP + Pyruvate <=> ADP + Phosphoenolpyruvate (R00200, EC 2.7.1.40). Catalysed by pyruvate kinase: pyk (GTC17093_10840).
Phosphoenolpyruvate => Pyruvate. Nucleoside triphosphate + Pyruvate <=> NDP + Phosphoenolpyruvate (R02320, EC 2.7.1.40). Catalysed by pyruvate kinase: pyk.
